One subsystem of 1196189.3 (emmamglass/PATHGENN), a genome-scale metabolic model of Listeria monocytogenes serotype 1/2a str. 10-1046: 3 reactions and 3 genes.
The model file names no subsystems; reactions are grouped by the subsystem or pathway that their identifiers have in BiGG, VMH, KEGG or MetaCyc, so a group may be only a fragment of its pathway.
Gene identifiers with a prefix, such as lmo:lmo1904, appear to be sequence matches in KEGG and can belong to other species.

1. Biotin:CoA ligase (AMP-forming), EC 6.2.1.11, 6.3.4.10, 6.3.4.11
   BIOT + ATP -> Biotinyl-5-AMP + PPi  (cytosol)
   Genes: lmo:lmo1904 or wci:WS105_0555

2. Biotinyl-5'-AMP:apo-[carboxylase] ligase (AMP-forming), EC 6.3.4.10, 6.3.4.11, 6.3.4.15
   Apo-[carboxylase] + Biotinyl-5-AMP <-> AMP + 2 H+ + Holo-[carboxylase]  (cytosol)
   Genes: lmo:lmo1904 or wci:WS105_0555

3. 7,8-Diaminononanoate:carbon-dioxide cyclo-ligase, EC 6.3.3.3
   7-8-Diaminononanoate + ATP + CO2 -> Dethiobiotin + ADP + Phosphate + 3 H+  (cytosol)
   Genes: sgl:SG1466

Subsystem: Biotin metabolism